ecHuman-isozyme (HanhanXioyoge/ECOMAP): Transport (part 25 of 42)
Organism: Homo sapiens
8982 reactions and 651 genes.
The model file names no subsystems; reactions are grouped by the subsystem or pathway that their identifiers have in BiGG, VMH, KEGG or MetaCyc, so a group may be only a fragment of its pathway.

5313. Transport of 3-Hydroxyoctadecenoylcoa from Mitochondria into the Cytosol (MAR06538)
   3-Hydroxyoctadecenoyl Coenzyme A [mitochondria] ⇌ 3-Hydroxyoctadecenoyl Coenzyme A [cytosol]
   Genes: DBI

5314. MAR06577
   PI pool [cytosol] ⇌ PI pool [Golgi apparatus]

5315. MAR06578
   ATP [cytosol] ⇌ ATP [Golgi apparatus]
   Genes: ARCN1 or COPE or COPB1 or COPG2 or COPG1 or COPB2

5316. Transport of (S)-3-Hydroxytetradecanoyl Coenzyme A from Mitochondria into the Cytosol (MAR06586)
   (S)-3-hydroxytetradecanoyl-CoA [mitochondria] ⇌ (S)-3-hydroxytetradecanoyl-CoA [cytosol]
   Genes: DBI

5317. Transport of Isovaleryl Coenzyme A from Mitochondria into Cytosol (MAR06593)
   isovaleryl-CoA [mitochondria] → isovaleryl-CoA [cytosol]
   Genes: DBI

5318. Transport of Nervonylcoa into Peroxisomes (MAR06597)
   (15Z)-tetracosenoyl-CoA [cytosol] + ATP [cytosol] + H2O [cytosol] → (15Z)-tetracosenoyl-CoA [peroxisome] + ADP [cytosol] + H+ [cytosol] + Pi [cytosol]
   Genes: ABCD1 and ABCD2

5319. Transport of 11-Octadecenoyl Carnitine into the Mitochondrial Matrix (MAR06599)
   11-Octadecenoyl Carnitine [cytosol] ⇌ 11-Octadecenoyl Carnitine [mitochondria]
   Genes: SLC25A20

5320. MAR06617
   thioredoxin [cytosol] ⇌ thioredoxin [nucleus]

5321. MAR06618
   H+ [inner mitochondria] + thioredoxin [cytosol] → H+ [mitochondria] + thioredoxin [mitochondria]

5322. MAR06619
   oxidized thioredoxin [cytosol] ⇌ oxidized thioredoxin [nucleus]

5323. MAR06620
   H+ [inner mitochondria] + oxidized thioredoxin [cytosol] → H+ [mitochondria] + oxidized thioredoxin [mitochondria]

5324. MAR06628
   retinol [extracellular] → retinol [cytosol]
   Genes: (RBP1 and STRA6 and RBP4) or (RBP2 and STRA6 and RBP4)

5325. MAR06629
   retinol [cytosol] ⇌ retinol [endoplasmic reticulum]

5326. Transport of 3-Hydroxyoctadecadienoyl Coenzyme A from Mitochondria into Cytosol (MAR06688)
   3-Hydroxyoctadecadienoyl Coenzyme A [mitochondria] ⇌ 3-Hydroxyoctadecadienoyl Coenzyme A [cytosol]
   Genes: DBI

5327. Transport of Octadecenoyl Coenzyme A into Mitochondrial Matrix (MAR06689)
   Octadecenoyl Carnitine (Hypothetical, Position Of Double Bond Unknown) [cytosol] ⇌ Octadecenoyl Carnitine (Hypothetical, Position Of Double Bond Unknown) [mitochondria]
   Genes: SLC25A20

5328. Transport of W-Hydroxydecanoic Acid by Diffusion (MAR06724)
   W-Hydroxydecanoicacid [endoplasmic reticulum] ⇌ W-Hydroxydecanoicacid [cytosol]

5329. Transport of W-Hydroxydocosanoic Acid by Diffusion (MAR06769)
   W-Hydroxydocosanoicacid [endoplasmic reticulum] ⇌ W-Hydroxydocosanoicacid [cytosol]

5330. Transport of W-Hydroxypalmitic Acid by Diffusion (MAR06773)
   16-hydroxyhexadecanoic acid [endoplasmic reticulum] ⇌ 16-hydroxyhexadecanoic acid [cytosol]

5331. MAR08865
   16-hydroxyhexadecanoic acid [cytosol] ⇌ 16-hydroxyhexadecanoic acid [extracellular]

5332. Transport of Phytanoylcoa from Cytosol to Peroxisomes. (MAR06779)
   ATP [cytosol] + 2 H2O [cytosol] + 3(S)-Phytanoyl Coenzyme A [cytosol] → ADP [cytosol] + CoA [cytosol] + H+ [cytosol] + Pi [cytosol] + Dibenzo[A,L]Pyrene-11,12-Diol [peroxisome]
   Genes: ABCD3

5333. Transport of Sebacic Acid into Cytosol (Diffusion) (MAR06805)
   Sebacicacid [peroxisome] ⇌ Sebacicacid [cytosol]

5334. Transport of Sebacic Acid by Diffusion (MAR10399)
   Sebacicacid [cytosol] ⇌ Sebacicacid [extracellular]

5335. Transport of Stearidonylcoa into Peroxisomes. (MAR06816)
   (6Z,9Z,12Z,15Z)-octadecatetraenoyl-CoA [cytosol] + ATP [cytosol] + H2O [cytosol] → (6Z,9Z,12Z,15Z)-octadecatetraenoyl-CoA [peroxisome] + ADP [cytosol] + H+ [cytosol] + Pi [cytosol]
   Genes: ABCD1

5336. Transport of Suberic Acid into Cytosol (Diffusion) (MAR06821)
   Suberic Acid [peroxisome] ⇌ Suberic Acid [cytosol]

5337. Transport of Suberic Acid by Diffusion (MAR10400)
   Suberic Acid [cytosol] ⇌ Suberic Acid [extracellular]

5338. Transport of Suberyl Carnitine into Cytosol (MAR06825)
   Suberyl Carnitine [peroxisome] ⇌ Suberyl Carnitine [cytosol]
   Genes: SLC25A20

5339. Transport of Suberyl Carnitine (MAR11265)
   Suberyl Carnitine [extracellular] ⇌ Suberyl Carnitine [cytosol]

5340. Transport of Alanylalanine by the Apical Pept1 Amino Acid Transporters (MAR06862)
   H+ [extracellular] + D-alanyl-D-alanine [extracellular] → H+ [cytosol] + D-alanyl-D-alanine [cytosol]
   Genes: SLC15A1

5341. Transport of L-Carnosine by the Apical Pept1 Amino Acid Transporters (MAR06871)
   carnosine [extracellular] + H+ [extracellular] → carnosine [cytosol] + H+ [cytosol]
   Genes: SLC15A1

5342. Transport of Carnosine (MAR09821)
   carnosine [extracellular] ⇌ carnosine [cytosol]

5343. Transport of L-Carnosine by Hpt3 Or Hpt4 Peptide Transporter (MAR06872)
   carnosine [lysosome] → carnosine [cytosol]
   Genes: SLC15A3 or SLC15A4

5344. MAR06890
   4-hydroxybenzoate [cytosol] ⇌ 4-hydroxybenzoate [mitochondria]

5345. Transport of Glycyl-Glycine by the Apical Pept1 Amino Acid Transporters (MAR06899)
   Glycyl-Glycine [extracellular] → Glycyl-Glycine [cytosol]
   Genes: SLC15A1

5346. Transport of Glycylphenylalanine by the Apical Pept1 Amino Acid Transporters (MAR06900)
   H+ [extracellular] + Glycyl-Phenylalanine [extracellular] → H+ [cytosol] + Glycyl-Phenylalanine [cytosol]
   Genes: SLC15A1

5347. MAR06902
   all-trans-decaprenyl-diphosphate [cytosol] ⇌ all-trans-decaprenyl-diphosphate [mitochondria]

5348. ATP phosphohydrolase (MAR06916), EC 3.6.1.3, 3.6.1.5, 3.6.3.1, 3.6.3.10, 3.6.3.14, 3.6.3.8, 3.6.3.9, 3.6.4.3, 3.6.4.4, 3.6.4.6, 3.6.4.12, 3.6.4.13
   ADP [mitochondria] + 3 H+ [inner mitochondria] + Pi [mitochondria] → ATP [mitochondria] + 2 H+ [mitochondria] + H2O [mitochondria]
   Genes: ATP5F1D and ATP5F1B and ATP5PB and ATP5F1E and ATP5MC2 and ATP5F1A and ATP5MC3 and ATP5PF and ATP5MJ and ATP5MC1 and ATP5F1C and ATP5MG and ATP5PD and ATP5ME and ATP5MK and MT-ATP6 and MT-ATP8 and ATP5MF and ATP5PO and ATP5MGL and ATP5F1EP2

5349. Transport of Glycylsarcosine by the Apical Pept1 Amino Acid Transporters (MAR06917)
   H+ [extracellular] + Glycylsarcosine [extracellular] → H+ [cytosol] + Glycylsarcosine [cytosol]
   Genes: SLC15A1

5350. NADH:ubiquinone oxidoreductase (MAR06921), EC 1.6.5.3
   5 H+ [mitochondria] + NADH [mitochondria] + ubiquinone [mitochondria] → 4 H+ [inner mitochondria] + NAD+ [mitochondria] + ubiquinol [mitochondria]
   Genes: NDUFS1 and NDUFA9 and NDUFB6 and NDUFS2 and NDUFS3 and NDUFA8 and NDUFB4 and NDUFB2 and NDUFS5 and MT-ND6 and NDUFA3 and NDUFS4 and MT-ND1 and NDUFC2 and NDUFB11 and MT-ND2 and NDUFB7 and MT-ND3 and NDUFAB1 and MT-ND4 and NDUFB5 and NDUFS8 and NDUFA12 and MT-ND5 and NDUFA10 and NDUFB10 and NDUFC1 and NDUFA2 and NDUFA11 and MT-ND4L and NDUFA13 and NDUFB9 and NDUFV2 and NDUFA6 and NDUFB8 and NDUFB3 and NDUFS7 and NDUFS6 and NDUFA7 and NDUFV3 and NDUFA1 and NDUFB1 and NDUFA5 and NDUFV1

5351. MAR06937
   spermidine [cytosol] ⇌ spermidine [peroxisome]

5352. Transport of L-Histidine by Hpt3 Or Hpt4 Peptide Transporters (MAR07101_EXP_1)
   H+ [lysosome] + histidine [lysosome] → H+ [cytosol] + histidine [cytosol]
   Genes: SLC15A3

5353. Transport of L-Histidine by Hpt3 Or Hpt4 Peptide Transporters (MAR07101_EXP_2)
   H+ [lysosome] + histidine [lysosome] → H+ [cytosol] + histidine [cytosol]
   Genes: SLC15A4

5354. Transport of 5-HPETE into the Enterocytes (MAR07107)
   2 5(S)-HPETE [cytosol] ⇌ 2 5(S)-HPETE [endoplasmic reticulum]
   Genes: FABP1

5355. MAR07109
   benzo[a]pyrene [extracellular] → benzo[a]pyrene [cytosol]

5356. MAR07111
   naphthalene [extracellular] → naphthalene [cytosol]

5357. MAR07113
   aflatoxin B1 [extracellular] → aflatoxin B1 [cytosol]

5358. MAR07115
   trichloroethene [extracellular] → trichloroethene [cytosol]

5359. MAR07117
   bromobenzene [extracellular] → bromobenzene [cytosol]

5360. MAR07119
   7,12-dimethylbenz[a]anthracene [extracellular] → 7,12-dimethylbenz[a]anthracene [cytosol]

5361. MAR07121
   4-(n-nitrosomethylamino)-1-(3-pyridyl)-1-butanone [extracellular] → 4-(n-nitrosomethylamino)-1-(3-pyridyl)-1-butanone [cytosol]

5362. MAR07123
   1-nitronaphthalene [extracellular] → 1-nitronaphthalene [cytosol]

5363. MAR07125
   1,1-dichloroethylene [extracellular] → 1,1-dichloroethylene [cytosol]

5364. MAR07127
   1,2-dibromoethane [extracellular] → 1,2-dibromoethane [cytosol]

5365. Transport of Leucylglycine by the Apical Pept1 Amino Acid Transporters (MAR07148)
   H+ [extracellular] + Leucyl-Glycine [extracellular] → H+ [cytosol] + Leucyl-Glycine [cytosol]
   Genes: SLC15A1

5366. MAR07182
   G00032 [Golgi apparatus] → G00032 [extracellular]

5367. MAR07199
   [protein]-L-serine [cytosol] ⇌ [protein]-L-serine [lysosome]

5368. MAR07198
   [protein]-L-serine [lysosome] ⇌ [protein]-L-serine [endoplasmic reticulum]

5369. MAR07432
   [protein]-L-serine [Golgi apparatus] ⇌ [protein]-L-serine [lysosome]

5370. MAR07201
   Xyl-L-Ser-[protein] [endoplasmic reticulum] → Xyl-L-Ser-[protein] [Golgi apparatus]

5371. MAR07223
   heparan sulfate proteoglycan [Golgi apparatus] → heparan sulfate proteoglycan [extracellular]

5372. MAR07224
   heparan sulfate proteoglycan [extracellular] → heparan sulfate proteoglycan [lysosome]

5373. MAR07228, EC 2.3.1.78
   acetyl-CoA [cytosol] + heparan sulfate, degradation product 2 [lysosome] → CoA [cytosol] + H+ [lysosome] + heparan sulfate, degradation product 3 [lysosome]
   Genes: HGSNAT

5374. MAR07233, EC 2.3.1.78
   acetyl-CoA [cytosol] + heparan sulfate, degradation product 7 [lysosome] → CoA [cytosol] + H+ [lysosome] + heparan sulfate, degradation product 8 [lysosome]
   Genes: HGSNAT

5375. MAR07239, EC 2.3.1.78
   acetyl-CoA [cytosol] + heparan sulfate, degradation product 13 [lysosome] → CoA [cytosol] + H+ [lysosome] + heparan sulfate, degradation product 14 [lysosome]
   Genes: HGSNAT

5376. MAR07245, EC 2.3.1.78
   acetyl-CoA [cytosol] + heparan sulfate, degradation product 19 [lysosome] → CoA [cytosol] + H+ [lysosome] + heparan sulfate, degradation product 20 [lysosome]
   Genes: HGSNAT

5377. MAR07252
   D-xylose [lysosome] → D-xylose [cytosol]

5378. MAR08867
   D-xylose [cytosol] ⇌ D-xylose [extracellular]
   Genes: SLC2A3

5379. MAR07253
   xylitol [cytosol] ⇌ xylitol [extracellular]

5380. MAR07257
   dolichyl-phosphate [endoplasmic reticulum] → dolichyl-phosphate [cytosol]

5381. MAR07272
   dolichyl-phosphate-D-mannose [cytosol] → dolichyl-phosphate-D-mannose [endoplasmic reticulum]

5382. MAR07273
   G00006 [cytosol] → G00006 [endoplasmic reticulum]

5383. MAR07283
   [protein]-L-asparagine [cytosol] ⇌ [protein]-L-asparagine [lysosome]

5384. MAR07284
   [protein]-L-asparagine [lysosome] ⇌ [protein]-L-asparagine [endoplasmic reticulum]

5385. MAR07294
   glucosyl-(alpha-D-mannosyl)6-beta-D-mannosyl-diacetylchitobiosyl-L-asparagine (protein) [endoplasmic reticulum] → glucosyl-(alpha-D-mannosyl)6-beta-D-mannosyl-diacetylchitobiosyl-L-asparagine (protein) [Golgi apparatus]

5386. MAR07295
   (alpha-D-Glucosyl)3-(alpha-D-mannosyl)8-beta-D-mannosyl-diacetylchitobiosyl-L-asparagine (protein) [endoplasmic reticulum] → (alpha-D-Glucosyl)3-(alpha-D-mannosyl)8-beta-D-mannosyl-diacetylchitobiosyl-L-asparagine (protein) [Golgi apparatus]

5387. MAR07296
   (alpha-D-Glucosyl)2-(alpha-D-mannosyl)8-beta-D-mannosyl-diacetylchitobiosyl-L-asparagine (protein) [endoplasmic reticulum] → (alpha-D-Glucosyl)2-(alpha-D-mannosyl)8-beta-D-mannosyl-diacetylchitobiosyl-L-asparagine (protein) [Golgi apparatus]

5388. MAR07297
   (alpha-D-Glucosyl)-(alpha-D-mannosyl)8-beta-D-mannosyl-diacetylchitobiosyl-L-asparagine (protein) [endoplasmic reticulum] → (alpha-D-Glucosyl)-(alpha-D-mannosyl)8-beta-D-mannosyl-diacetylchitobiosyl-L-asparagine (protein) [Golgi apparatus]

5389. MAR07298
   glucosyl-(alpha-D-mannosyl)7-beta-D-mannosyl-diacetylchitobiosyl-L-asparagine, isoform B (protein) [endoplasmic reticulum] → glucosyl-(alpha-D-mannosyl)7-beta-D-mannosyl-diacetylchitobiosyl-L-asparagine, isoform B (protein) [Golgi apparatus]

5390. MAR07299
   glucosyl-(alpha-D-mannosyl)7-beta-D-mannosyl-diacetylchitobiosyl-L-asparagine, isoform C (protein) [endoplasmic reticulum] → glucosyl-(alpha-D-mannosyl)7-beta-D-mannosyl-diacetylchitobiosyl-L-asparagine, isoform C (protein) [Golgi apparatus]

5391. MAR07300
   (alpha-D-mannosyl)7-beta-D-mannosyl-diacetylchitobiosyl-L-asparagine, isoform B (protein) [endoplasmic reticulum] → (alpha-D-mannosyl)7-beta-D-mannosyl-diacetylchitobiosyl-L-asparagine, isoform B (protein) [Golgi apparatus]

5392. MAR07307
   (alpha-D-mannosyl)8-beta-D-mannosyl-diacetylchitobiosyl-L-asparagine (protein) [endoplasmic reticulum] → (alpha-D-mannosyl)8-beta-D-mannosyl-diacetylchitobiosyl-L-asparagine (protein) [Golgi apparatus]

5393. MAR07330
   G00022 [Golgi apparatus] → G00022 [extracellular]

5394. MAR07372
   keratan sulfate I [Golgi apparatus] → keratan sulfate I [extracellular]

5395. MAR07374
   keratan sulfate I [extracellular] → keratan sulfate I [lysosome]

5396. MAR07430
   mannose [lysosome] → mannose [cytosol]

5397. MAR04973
   mannose [cytosol] ⇌ mannose [extracellular]
   Genes: SLC2A3 or SLC2A1 or SLC2A2

5398. MAR04975
   mannose [extracellular] + Na+ [extracellular] → mannose [cytosol] + Na+ [cytosol]
   Genes: SLC5A9

5399. MAR07431
   [protein]-L-serine [cytosol] ⇌ [protein]-L-serine [Golgi apparatus]

5400. MAR07437
   sialyl-Tn antigen [Golgi apparatus] → sialyl-Tn antigen [cytosol]

5401. MAR07184
   sialyl-Tn antigen [cytosol] ⇌ sialyl-Tn antigen [extracellular]

5402. MAR07453
   keratan sulfate II (core 2-linked) [Golgi apparatus] → keratan sulfate II (core 2-linked) [extracellular]

5403. MAR07454
   keratan sulfate II (core 2-linked) [extracellular] → keratan sulfate II (core 2-linked) [lysosome]

5404. MAR07482
   keratan sulfate II (core 4-linked) [Golgi apparatus] → keratan sulfate II (core 4-linked) [extracellular]

5405. MAR07483
   keratan sulfate II (core 4-linked) [extracellular] → keratan sulfate II (core 4-linked) [lysosome]

5406. MAR07499
   chondroitin sulfate A (GalNAc4S-GlcA) proteoglycan [Golgi apparatus] → chondroitin sulfate A (GalNAc4S-GlcA) proteoglycan [extracellular]
   Genes: SLC29A2

5407. MAR07500
   chondroitin sulfate A (GalNAc4S-GlcA) proteoglycan [extracellular] → chondroitin sulfate A (GalNAc4S-GlcA) proteoglycan [lysosome]

5408. MAR07511
   chondroitin sulfate B - dermatan sulfate (IdoA2S-GalNAc4S) proteoglycan [Golgi apparatus] → chondroitin sulfate B - dermatan sulfate (IdoA2S-GalNAc4S) proteoglycan [extracellular]

5409. MAR07512
   chondroitin sulfate B - dermatan sulfate (IdoA2S-GalNAc4S) proteoglycan [extracellular] → chondroitin sulfate B - dermatan sulfate (IdoA2S-GalNAc4S) proteoglycan [lysosome]

5410. MAR07523
   chondroitin sulfate C (GalNAc6S-GlcA) proteoglycan [Golgi apparatus] → chondroitin sulfate C (GalNAc6S-GlcA) proteoglycan [extracellular]

5411. MAR07524
   chondroitin sulfate C (GalNAc6S-GlcA) proteoglycan [extracellular] → chondroitin sulfate C (GalNAc6S-GlcA) proteoglycan [lysosome]

5412. MAR07539
   chondroitin sulfate D (GlcNAc6S-GlcA2S) proteoglycan [Golgi apparatus] → chondroitin sulfate D (GlcNAc6S-GlcA2S) proteoglycan [extracellular]

5413. MAR07540
   chondroitin sulfate D (GlcNAc6S-GlcA2S) proteoglycan [extracellular] → chondroitin sulfate D (GlcNAc6S-GlcA2S) proteoglycan [lysosome]

5414. MAR07555
   chondroitin sulfate E (GalNAc4,6diS-GlcA) proteoglycan [Golgi apparatus] → chondroitin sulfate E (GalNAc4,6diS-GlcA) proteoglycan [extracellular]

5415. MAR07556
   chondroitin sulfate E (GalNAc4,6diS-GlcA) proteoglycan [extracellular] → chondroitin sulfate E (GalNAc4,6diS-GlcA) proteoglycan [lysosome]

5416. MAR07579
   PA6 [Golgi apparatus] → PA6 [extracellular]

5417. MAR07581
   PA6 [extracellular] → PA6 [lysosome]

5418. MAR07583
   n2m2nmasn [Golgi apparatus] ⇌ n2m2nmasn [extracellular]

5419. MAR07584
   n2m2nmasn [extracellular] → n2m2nmasn [lysosome]

5420. MAR07590
   acylglycerone-phosphate [cytosol] ⇌ acylglycerone-phosphate [peroxisome]

5421. MAR07596
   alkyl-glycerone-3-phosphate [cytosol] ⇌ alkyl-glycerone-3-phosphate [peroxisome]

5422. MAR07608
   2-acetyl-1-alkyl-sn-glycero-3-phosphocholine [cytosol] ⇌ 2-acetyl-1-alkyl-sn-glycero-3-phosphocholine [extracellular]

5423. MAR07609
   1-organyl-2-lyso-sn-glycero-3-phosphocholine [cytosol] ⇌ 1-organyl-2-lyso-sn-glycero-3-phosphocholine [extracellular]

5424. MAR07634_EXP_1
   3 5-hydroxy-L-tryptophan [cytosol] + 2 ATP [cytosol] + 2 H2O [cytosol] → 3 5-hydroxy-L-tryptophan [extracellular] + 2 ADP [cytosol] + 2 H+ [cytosol] + 2 Pi [cytosol]
   Genes: SLC18A1

5425. MAR07634_EXP_2
   3 5-hydroxy-L-tryptophan [cytosol] + 2 ATP [cytosol] + 2 H2O [cytosol] → 3 5-hydroxy-L-tryptophan [extracellular] + 2 ADP [cytosol] + 2 H+ [cytosol] + 2 Pi [cytosol]
   Genes: SLC18A2

5426. MAR07635_EXP_1
   3 adrenaline [cytosol] + 2 ATP [cytosol] + 2 H2O [cytosol] → 2 ADP [cytosol] + 3 adrenaline [extracellular] + 2 H+ [cytosol] + 2 Pi [cytosol]
   Genes: SLC18A1

5427. MAR07635_EXP_2
   3 adrenaline [cytosol] + 2 ATP [cytosol] + 2 H2O [cytosol] → 2 ADP [cytosol] + 3 adrenaline [extracellular] + 2 H+ [cytosol] + 2 Pi [cytosol]
   Genes: SLC18A2

5428. MAR07638
   H+ [cytosol] → H+ [mitochondria]
   Genes: SLC25A14 or UCP1 or SLC25A27 or UCP3 or UCP2

5429. MAR07653
   5-pp-inspP5 [cytosol] ⇌ 5-pp-inspP5 [nucleus]

5430. Efflux of Alpha-Tocopherol into the Lyphatics in Chylomicrons (MAR07658)
   alpha-tocopherol [cytosol] + ATP [cytosol] + H2O [cytosol] → ADP [cytosol] + alpha-tocopherol [extracellular] + H+ [cytosol] + Pi [cytosol]
   Genes: ABCA1

5431. MAR07660
   apoC-lys [cytosol] ⇌ apoC-lys [extracellular]

5432. MAR07664
   biocytin [cytosol] ⇌ biocytin [nucleus]

5433. MAR07679
   1-methylnicotinamide [cytosol] + ATP [cytosol] + H2O [cytosol] → 1-methylnicotinamide [extracellular] + ADP [cytosol] + H+ [cytosol] + Pi [cytosol]

5434. MAR09618
   1-methylnicotinamide [cytosol] ⇌ 1-methylnicotinamide [extracellular]
   Genes: SLC22A2 or SLC22A1

5435. MAR07690
   PNP [cytosol] ⇌ PNP [extracellular]

5436. MAR07691_EXP_1
   ATP [cytosol] + cAMP [cytosol] + H2O [cytosol] → ADP [cytosol] + cAMP [extracellular] + H+ [cytosol] + Pi [cytosol]
   Genes: ABCC5

5437. MAR07691_EXP_2
   ATP [cytosol] + cAMP [cytosol] + H2O [cytosol] → ADP [cytosol] + cAMP [extracellular] + H+ [cytosol] + Pi [cytosol]
   Genes: ABCC11

5438. MAR07691_EXP_3
   ATP [cytosol] + cAMP [cytosol] + H2O [cytosol] → ADP [cytosol] + cAMP [extracellular] + H+ [cytosol] + Pi [cytosol]
   Genes: ABCC4

5439. MAR07692_EXP_1
   ATP [cytosol] + cGMP [cytosol] + H2O [cytosol] → ADP [cytosol] + cGMP [extracellular] + H+ [cytosol] + Pi [cytosol]
   Genes: ABCC5

5440. MAR07692_EXP_2
   ATP [cytosol] + cGMP [cytosol] + H2O [cytosol] → ADP [cytosol] + cGMP [extracellular] + H+ [cytosol] + Pi [cytosol]
   Genes: ABCC11

5441. MAR07692_EXP_3
   ATP [cytosol] + cGMP [cytosol] + H2O [cytosol] → ADP [cytosol] + cGMP [extracellular] + H+ [cytosol] + Pi [cytosol]
   Genes: ABCC4

5442. MAR07694_EXP_1
   H+ [cytosol] + K+ [Golgi apparatus] → H+ [Golgi apparatus] + K+ [cytosol]
   Genes: SLC9A7

5443. MAR07694_EXP_2
   H+ [cytosol] + K+ [Golgi apparatus] → H+ [Golgi apparatus] + K+ [cytosol]
   Genes: SLC9A8

5444. (reversible) (MAR07694_REV_EXP_1)
   H+ [Golgi apparatus] + K+ [cytosol] → H+ [cytosol] + K+ [Golgi apparatus]
   Genes: SLC9A7

5445. (reversible) (MAR07694_REV_EXP_2)
   H+ [Golgi apparatus] + K+ [cytosol] → H+ [cytosol] + K+ [Golgi apparatus]
   Genes: SLC9A8

5446. MAR07695_EXP_1
   H+ [cytosol] + Na+ [Golgi apparatus] → H+ [Golgi apparatus] + Na+ [cytosol]
   Genes: SLC9A7

5447. MAR07695_EXP_2
   H+ [cytosol] + Na+ [Golgi apparatus] → H+ [Golgi apparatus] + Na+ [cytosol]
   Genes: SLC9A8

5448. (reversible) (MAR07695_REV_EXP_1)
   H+ [Golgi apparatus] + Na+ [cytosol] → H+ [cytosol] + Na+ [Golgi apparatus]
   Genes: SLC9A7

5449. (reversible) (MAR07695_REV_EXP_2)
   H+ [Golgi apparatus] + Na+ [cytosol] → H+ [cytosol] + Na+ [Golgi apparatus]
   Genes: SLC9A8

5450. MAR07707
   glyoxalate [cytosol] ⇌ glyoxalate [peroxisome]

5451. MAR07708
   glyoxalate [cytosol] ⇌ glyoxalate [mitochondria]

5452. MAR07710
   adenine [cytosol] ⇌ adenine [lysosome]
   Genes: SLC29A3

5453. MAR07711
   AMP [cytosol] ⇌ AMP [lysosome]

5454. MAR07712
   AMP [cytosol] ⇌ AMP [nucleus]

5455. MAR07720
   CMP [cytosol] ⇌ CMP [lysosome]

5456. MAR07724
   dTMP [cytosol] ⇌ dTMP [lysosome]

5457. MAR07730
   CoA [cytosol] ⇌ CoA [lysosome]

5458. MAR07732
   dephospho-CoA [cytosol] ⇌ dephospho-CoA [lysosome]

5459. MAR07735
   heme [cytosol] ⇌ heme [extracellular]
   Genes: SLC46A1

5460. MAR07743_EXP_1
   GDP [cytosol] + H+ [cytosol] → GDP [Golgi apparatus] + H+ [Golgi apparatus]
   Genes: KPNA6

5461. MAR07743_EXP_2
   GDP [cytosol] + H+ [cytosol] → GDP [Golgi apparatus] + H+ [Golgi apparatus]
   Genes: XPO7

5462. MAR07743_EXP_3
   GDP [cytosol] + H+ [cytosol] → GDP [Golgi apparatus] + H+ [Golgi apparatus]
   Genes: XPO6

5463. (reversible) (MAR07743_REV_EXP_1)
   GDP [Golgi apparatus] + H+ [Golgi apparatus] → GDP [cytosol] + H+ [cytosol]
   Genes: KPNA6

5464. (reversible) (MAR07743_REV_EXP_2)
   GDP [Golgi apparatus] + H+ [Golgi apparatus] → GDP [cytosol] + H+ [cytosol]
   Genes: XPO7

5465. (reversible) (MAR07743_REV_EXP_3)
   GDP [Golgi apparatus] + H+ [Golgi apparatus] → GDP [cytosol] + H+ [cytosol]
   Genes: XPO6

5466. Transport of 3Aib_D into Mitochondria (MAR07751)
   D-3-amino-isobutanoate [cytosol] ⇌ D-3-amino-isobutanoate [mitochondria]

5467. MAR07757
   H+ [inner mitochondria] + succinyl-CoA [cytosol] → H+ [mitochondria] + succinyl-CoA [mitochondria]
   Genes: DBI

5468. MAR07762
   H2O2 [cytosol] ⇌ H2O2 [lysosome]

5469. MAR07763
   H2O2 [cytosol] ⇌ H2O2 [nucleus]

5470. MAR07764
   Pi [cytosol] ⇌ Pi [nucleus]

5471. MAR07765
   SAM [cytosol] ⇌ SAM [nucleus]

5472. MAR07766
   SAM [cytosol] ⇌ SAM [endoplasmic reticulum]

5473. MAR07767
   SAH [cytosol] ⇌ SAH [nucleus]

5474. MAR07768
   SAH [cytosol] ⇌ SAH [endoplasmic reticulum]

5475. MAR07769
   SAH [cytosol] + SAM [mitochondria] → SAH [mitochondria] + SAM [cytosol]
   Genes: SLC25A26

5476. (reversible) (MAR07769_REV)
   SAH [mitochondria] + SAM [cytosol] → SAH [cytosol] + SAM [mitochondria]
   Genes: SLC25A26

5477. MAR07772
   NAD+ [endoplasmic reticulum] → NAD+ [cytosol]

5478. MAR07773
   NAD+ [cytosol] ⇌ NAD+ [nucleus]

5479. MAR07774
   NAD+ [cytosol] → NAD+ [extracellular]

5480. MAR07776
   NADH [cytosol] → NADH [endoplasmic reticulum]

5481. MAR07777
   NADP+ [peroxisome] → NADP+ [cytosol]

5482. MAR07778
   NADP+ [endoplasmic reticulum] → NADP+ [cytosol]

5483. MAR07779
   NADPH [cytosol] → NADPH [peroxisome]

5484. MAR07780
   NADPH [cytosol] → NADPH [endoplasmic reticulum]

5485. MAR07781
   ADP [cytosol] → ADP [extracellular]

5486. MAR07784
   AMP [cytosol] ⇌ AMP [endoplasmic reticulum]

5487. MAR07786
   ATP [cytosol] ⇌ ATP [nucleus]

5488. MAR07789
   FADH2 [cytosol] → FADH2 [endoplasmic reticulum]

5489. MAR07791
   FAD [endoplasmic reticulum] → FAD [cytosol]

5490. MAR07792
   GTP [cytosol] ⇌ GTP [nucleus]

5491. MAR07793
   H+ [cytosol] ⇌ H+ [Golgi apparatus]

5492. MAR07798
   CO [cytosol] ⇌ CO [extracellular]

5493. MAR07799_EXP_1
   ATP [cytosol] + 3 H+ [cytosol] + H2O [cytosol] → ADP [cytosol] + 4 H+ [lysosome] + Pi [cytosol]
   Genes: ATP6V0A1

5494. MAR07799_EXP_10
   ATP [cytosol] + 3 H+ [cytosol] + H2O [cytosol] → ADP [cytosol] + 4 H+ [lysosome] + Pi [cytosol]
   Genes: ATP6V0C

5495. MAR07799_EXP_2
   ATP [cytosol] + 3 H+ [cytosol] + H2O [cytosol] → ADP [cytosol] + 4 H+ [lysosome] + Pi [cytosol]
   Genes: ATP6V1H

5496. MAR07799_EXP_3
   ATP [cytosol] + 3 H+ [cytosol] + H2O [cytosol] → ADP [cytosol] + 4 H+ [lysosome] + Pi [cytosol]
   Genes: ATP6AP1

5497. MAR07799_EXP_4
   ATP [cytosol] + 3 H+ [cytosol] + H2O [cytosol] → ADP [cytosol] + 4 H+ [lysosome] + Pi [cytosol]
   Genes: ATP6V0A4

5498. MAR07799_EXP_5
   ATP [cytosol] + 3 H+ [cytosol] + H2O [cytosol] → ADP [cytosol] + 4 H+ [lysosome] + Pi [cytosol]
   Genes: TCIRG1

5499. MAR07799_EXP_6
   ATP [cytosol] + 3 H+ [cytosol] + H2O [cytosol] → ADP [cytosol] + 4 H+ [lysosome] + Pi [cytosol]
   Genes: ATP6V0B

5500. MAR07799_EXP_7
   ATP [cytosol] + 3 H+ [cytosol] + H2O [cytosol] → ADP [cytosol] + 4 H+ [lysosome] + Pi [cytosol]
   Genes: ATP6V0D2

5501. MAR07799_EXP_8
   ATP [cytosol] + 3 H+ [cytosol] + H2O [cytosol] → ADP [cytosol] + 4 H+ [lysosome] + Pi [cytosol]
   Genes: ATP6V0D1

5502. MAR07799_EXP_9
   ATP [cytosol] + 3 H+ [cytosol] + H2O [cytosol] → ADP [cytosol] + 4 H+ [lysosome] + Pi [cytosol]
   Genes: ATP6V0A2

5503. Diffusion of S-Adenosyl-L-Homocysteine (MAR07805)
   SAH [mitochondria] ⇌ SAH [cytosol]

5504. Transport of Q10 (MAR07819)
   ubiquinone [extracellular] ⇌ ubiquinone [cytosol]

5505. MAR07855
   dITP [cytosol] ⇌ dITP [nucleus]

5506. MAR07877
   dIDP [cytosol] ⇌ dIDP [nucleus]

5507. MAR07896
   ethanolamine [cytosol] ⇌ ethanolamine [extracellular]

5508. MAR07899
   dITP [cytosol] ⇌ dITP [mitochondria]

5509. MAR07900
   dITP [cytosol] ⇌ dITP [extracellular]

5510. MAR07901
   hemoglobin [cytosol] ⇌ hemoglobin [extracellular]

5511. MAR07904
   Na+ [extracellular] + selenate [extracellular] → Na+ [cytosol] + selenate [cytosol]
   Genes: SLC13A1

5512. MAR07905
   ADP-ribose [cytosol] ⇌ ADP-ribose [extracellular]
   Genes: CD38

5513. MAR07906
   dihydroneopterin [cytosol] ⇌ dihydroneopterin [extracellular]

5514. MAR07907
   de-Fuc form of [extracellular] → de-Fuc form of [lysosome]

5515. MAR07914
   10-formyl-THF-glu(5) [mitochondria] → 10-formyl-THF-glu(5) [cytosol]

5516. MAR07915
   10-formyl-THF-glu(5) [cytosol] → 10-formyl-THF-glu(5) [lysosome]

5517. MAR07917
   10-formyl-THF-glu(6) [mitochondria] → 10-formyl-THF-glu(6) [cytosol]

5518. MAR07918
   10-formyl-THF-glu(6) [cytosol] → 10-formyl-THF-glu(6) [lysosome]

5519. MAR07923
   10-formyl-THF-glu(7) [mitochondria] → 10-formyl-THF-glu(7) [cytosol]

5520. MAR07924
   10-formyl-THF-glu(7) [cytosol] → 10-formyl-THF-glu(7) [lysosome]

5521. MAR07927
   10-formyl-THF [cytosol] ⇌ 10-formyl-THF [lysosome]

5522. MAR07929
   11-deoxycortisol [cytosol] ⇌ 11-deoxycortisol [endoplasmic reticulum]

5523. MAR07933
   11-deoxycorticosterone [cytosol] ⇌ 11-deoxycorticosterone [endoplasmic reticulum]

5524. MAR07947
   pregnenolone sulfate [cytosol] ⇌ pregnenolone sulfate [endoplasmic reticulum]

5525. MAR07949
   cholesterol-sulfate [cytosol] ⇌ cholesterol-sulfate [endoplasmic reticulum]

5526. MAR07953
   dehydroepiandrosterone [cytosol] ⇌ dehydroepiandrosterone [endoplasmic reticulum]

5527. MAR07956
   testosterone [cytosol] ⇌ testosterone [endoplasmic reticulum]

5528. MAR07960
   6beta-hydroxytestosterone [cytosol] ⇌ 6beta-hydroxytestosterone [endoplasmic reticulum]

5529. MAR07961
   6beta-hydroxytestosterone [cytosol] ⇌ 6beta-hydroxytestosterone [extracellular]

5530. MAR07963
   estrone-glucuronide [cytosol] ⇌ estrone-glucuronide [endoplasmic reticulum]

5531. MAR07964
   ATP [cytosol] + estrone-glucuronide [cytosol] + H2O [cytosol] → ADP [cytosol] + estrone-glucuronide [extracellular] + H+ [cytosol] + Pi [cytosol]
   Genes: ABCC3

5532. MAR07966
   androsterone-glucuronide [cytosol] ⇌ androsterone-glucuronide [endoplasmic reticulum]

5533. MAR07967
   androsterone-glucuronide [cytosol] + ATP [cytosol] + H2O [cytosol] → ADP [cytosol] + androsterone-glucuronide [extracellular] + H+ [cytosol] + Pi [cytosol]
   Genes: ABCC1

5534. MAR07969
   estradiol-17beta [cytosol] ⇌ estradiol-17beta [endoplasmic reticulum]

5535. MAR07975
   5alpha-dihydrotestosterone-sulfate [cytosol] ⇌ 5alpha-dihydrotestosterone-sulfate [extracellular]

5536. MAR07979
   testosterone sulfate [cytosol] ⇌ testosterone sulfate [extracellular]

5537. MAR07981
   etiocholan-3alpha-ol-17-one 3-glucuronide [cytosol] ⇌ etiocholan-3alpha-ol-17-one 3-glucuronide [endoplasmic reticulum]

5538. MAR07982
   ATP [cytosol] + etiocholan-3alpha-ol-17-one 3-glucuronide [cytosol] + H2O [cytosol] → ADP [cytosol] + etiocholan-3alpha-ol-17-one 3-glucuronide [extracellular] + H+ [cytosol] + Pi [cytosol]
   Genes: ABCC1

5539. MAR07983
   estriol [cytosol] ⇌ estriol [endoplasmic reticulum]

5540. MAR07985
   16-glucuronide-estriol [cytosol] ⇌ 16-glucuronide-estriol [endoplasmic reticulum]

5541. MAR07986
   16-glucuronide-estriol [cytosol] + ATP [cytosol] + H2O [cytosol] → 16-glucuronide-estriol [extracellular] + ADP [cytosol] + H+ [cytosol] + Pi [cytosol]
   Genes: ABCC1

5542. MAR07988
   5-alpha-dihydrotestosterone [cytosol] ⇌ 5-alpha-dihydrotestosterone [endoplasmic reticulum]

5543. MAR07989
   5alpha-dihydrotestosterone-glucuronide [cytosol] ⇌ 5alpha-dihydrotestosterone-glucuronide [endoplasmic reticulum]

5544. MAR07990
   5alpha-dihydrotestosterone-glucuronide [cytosol] + ATP [cytosol] + H2O [cytosol] → 5alpha-dihydrotestosterone-glucuronide [extracellular] + ADP [cytosol] + H+ [cytosol] + Pi [cytosol]
   Genes: ABCC1

5545. MAR07994
   vitamin D2 [cytosol] ⇌ vitamin D2 [extracellular]

5546. MAR07995
   vitamin D2 [cytosol] ⇌ vitamin D2 [mitochondria]

5547. MAR07997
   25-hydroxyvitamin D2 [cytosol] ⇌ 25-hydroxyvitamin D2 [extracellular]

5548. MAR07998
   25-hydroxyvitamin D2 [cytosol] ⇌ 25-hydroxyvitamin D2 [mitochondria]

5549. MAR08000
   (24R)-24,25-dihydroxycalciol [mitochondria] → (24R)-24,25-dihydroxycalciol [cytosol]

5550. MAR08007
   (24R)-24,25-dihydroxycalciol [cytosol] → (24R)-24,25-dihydroxycalciol [extracellular]

5551. MAR08001
   24R,25-dihyoxyvitamin D2 [mitochondria] → 24R,25-dihyoxyvitamin D2 [cytosol]

5552. MAR08002
   24R,25-dihyoxyvitamin D2 [cytosol] → 24R,25-dihyoxyvitamin D2 [extracellular]

5553. MAR08009
   calcidiol [cytosol] ⇌ calcidiol [mitochondria]

5554. MAR08010
   calcidiol [cytosol] ⇌ calcidiol [extracellular]

5555. MAR08020
   1-piperideine-6-carboxylate [cytosol] ⇌ 1-piperideine-6-carboxylate [peroxisome]

5556. MAR08023
   [protein]-L-lysine [cytosol] ⇌ [protein]-L-lysine [extracellular]

5557. Peptide (Lysine) Nuclear Transport via Diffusion (MAR01597), EC 3.1.4.17
   [protein]-L-lysine [extracellular] ⇌ [protein]-L-lysine [nucleus]

5558. MAR08024
   [protein]-L-lysine [cytosol] ⇌ [protein]-L-lysine [nucleus]

5559. MAR08028
   [protein]-N6,N6,N6-trimethyl-L-lysine [nucleus] → [protein]-N6,N6,N6-trimethyl-L-lysine [endoplasmic reticulum]

5560. MAR08030
   N6,N6,N6-trimethyl-L-lysine [endoplasmic reticulum] → N6,N6,N6-trimethyl-L-lysine [cytosol]

5561. Transport of N6, N6, N6-Trimethyl-L-Lysine, Diffusion (MAR10405)
   N6,N6,N6-trimethyl-L-lysine [cytosol] ⇌ N6,N6,N6-trimethyl-L-lysine [extracellular]

5562. MAR08031
   debrisoquin [cytosol] ⇌ debrisoquin [extracellular]
   Genes: SLC22A2

5563. MAR08033
   4-hydroxy-debrisoquine [cytosol] ⇌ 4-hydroxy-debrisoquine [extracellular]

5564. MAR08035
   4-nitrocatechol [cytosol] ⇌ 4-nitrocatechol [extracellular]

5565. MAR08039
   coumarin [cytosol] ⇌ coumarin [extracellular]

5566. MAR08041
   umbelliferone [cytosol] ⇌ umbelliferone [extracellular]

5567. MAR08042
   antipyrine [cytosol] ⇌ antipyrine [extracellular]

5568. MAR08044
   edaravone [cytosol] ⇌ edaravone [extracellular]

5569. MAR08045
   omeprazole [cytosol] ⇌ omeprazole [extracellular]

5570. MAR08047
   5-hydroxy-omeprazole [cytosol] ⇌ 5-hydroxy-omeprazole [extracellular]

5571. MAR08048
   paclitaxel [cytosol] ⇌ paclitaxel [extracellular]

5572. MAR08050
   6-hydroxypaclitaxel [cytosol] ⇌ 6-hydroxypaclitaxel [extracellular]

5573. MAR08051
   tolbutamide [cytosol] ⇌ tolbutamide [extracellular]

5574. MAR08053
   4-hydroxy-tolbutamide [cytosol] ⇌ 4-hydroxy-tolbutamide [extracellular]

5575. MAR08054
   nifedipine [cytosol] ⇌ nifedipine [extracellular]

5576. MAR08056
   hydroxy-nifedipine [cytosol] ⇌ hydroxy-nifedipine [extracellular]

5577. MAR08057
   ebastine [cytosol] ⇌ ebastine [extracellular]

5578. MAR08058
   ebastine [cytosol] ⇌ ebastine [endoplasmic reticulum]

5579. MAR08060
   hydroxylated-ebastine [cytosol] ⇌ hydroxylated-ebastine [endoplasmic reticulum]

5580. MAR08061
   hydroxylated-ebastine [cytosol] ⇌ hydroxylated-ebastine [extracellular]

5581. MAR08070
   (S)-3-sulfolactate [mitochondria] → (S)-3-sulfolactate [cytosol]

5582. MAR08071
   (S)-3-sulfolactate [cytosol] → (S)-3-sulfolactate [extracellular]

5583. MAR08073
   deoxyribose [cytosol] ⇌ deoxyribose [extracellular]

5584. MAR08079
   2-methylcitrate [cytosol] ⇌ 2-methylcitrate [extracellular]

5585. MAR08080
   3,4-dihydroxyphenylethyleneglycol [cytosol] ⇌ 3,4-dihydroxyphenylethyleneglycol [extracellular]

5586. MAR08082
   cGMP [cytosol] ⇌ cGMP [nucleus]

5587. MAR08084
   cGMP [cytosol] ⇌ cGMP [Golgi apparatus]

5588. MAR08086
   cAMP [cytosol] ⇌ cAMP [Golgi apparatus]

5589. MAR08089
   L-3-amino-isobutanoate [mitochondria] → L-3-amino-isobutanoate [cytosol]
   Genes: ABAT

5590. MAR08090
   L-3-amino-isobutanoate [cytosol] → L-3-amino-isobutanoate [extracellular]

5591. 3-Amino-Isobutyrate Transport, Sodium Symport (MAR11571)
   L-3-amino-isobutanoate [extracellular] + 2 Na+ [extracellular] → L-3-amino-isobutanoate [cytosol] + 2 Na+ [cytosol]

5592. 3-Amino-Isobutyrate Transport, Sodium Symport (reversible) (MAR11571_REV)
   L-3-amino-isobutanoate [cytosol] + 2 Na+ [cytosol] → L-3-amino-isobutanoate [extracellular] + 2 Na+ [extracellular]

5593. 3-Amino-Isobutyrate Transport, Proton Symport (MAR11646)
   H+ [extracellular] + L-3-amino-isobutanoate [extracellular] → H+ [cytosol] + L-3-amino-isobutanoate [cytosol]

5594. 3-Amino-Isobutyrate Transport, Proton Symport (reversible) (MAR11646_REV)
   H+ [cytosol] + L-3-amino-isobutanoate [cytosol] → H+ [extracellular] + L-3-amino-isobutanoate [extracellular]

5595. MAR08095
   norepinephrine sulfate [cytosol] → norepinephrine sulfate [extracellular]

5596. MAR08101
   4-nitrophenyl-sulfate [cytosol] ⇌ 4-nitrophenyl-sulfate [extracellular]

5597. MAR08103
   4-pyridoxate [cytosol] + ATP [cytosol] + H2O [cytosol] → 4-pyridoxate [extracellular] + ADP [cytosol] + H+ [cytosol] + Pi [cytosol]

5598. MAR08104
   5-alpha-dihydrotestosterone [cytosol] ⇌ 5-alpha-dihydrotestosterone [extracellular]

5599. Transport of Dihydroxyacetone Phosphate into Cytosol (MAR08111)
   DHAP [mitochondria] → DHAP [cytosol]

5600. MAR04393
   DHAP [cytosol] ⇌ DHAP [peroxisome]

5601. Transport of Dihydroxyacetone Phosphate (MAR09825)
   DHAP [extracellular] ⇌ DHAP [cytosol]

5602. MAR08118
   pentaglutamyl-folate(DHF) [cytosol] → pentaglutamyl-folate(DHF) [lysosome]

5603. MAR08120
   pentaglutamyl-folate(THF) [mitochondria] → pentaglutamyl-folate(THF) [cytosol]

5604. MAR08119
   pentaglutamyl-folate(THF) [cytosol] → pentaglutamyl-folate(THF) [lysosome]

5605. MAR08122
   hexaglutamyl-folate(DHF) [mitochondria] → hexaglutamyl-folate(DHF) [cytosol]

5606. MAR08121
   hexaglutamyl-folate(DHF) [cytosol] → hexaglutamyl-folate(DHF) [lysosome]

5607. MAR08124
   hexaglutamyl-folate(THF) [mitochondria] → hexaglutamyl-folate(THF) [cytosol]

5608. MAR08123
   hexaglutamyl-folate(THF) [cytosol] → hexaglutamyl-folate(THF) [lysosome]

5609. MAR08126
   heptaglutamyl-folate(DHF) [mitochondria] → heptaglutamyl-folate(DHF) [cytosol]

5610. MAR08125
   heptaglutamyl-folate(DHF) [cytosol] → heptaglutamyl-folate(DHF) [lysosome]

5611. MAR08128
   heptaglutamyl-folate(THF) [mitochondria] → heptaglutamyl-folate(THF) [cytosol]

5612. MAR08127
   heptaglutamyl-folate(THF) [cytosol] → heptaglutamyl-folate(THF) [lysosome]

5613. MAR08131
   dihydrofolate [cytosol] ⇌ dihydrofolate [lysosome]

5614. MAR08153
   gal-glcnac-gal-globoside [cytosol] ⇌ gal-glcnac-gal-globoside [Golgi apparatus]

5615. MAR08154
   gal-glcnac-gal-globoside [cytosol] ⇌ gal-glcnac-gal-globoside [extracellular]

5616. MAR08157
   sialyl(1,3)-sialyl(2,6)-galactosylgloboside [cytosol] ⇌ sialyl(1,3)-sialyl(2,6)-galactosylgloboside [Golgi apparatus]

5617. MAR08158
   sialyl(1,3)-sialyl(2,6)-galactosylgloboside [cytosol] ⇌ sialyl(1,3)-sialyl(2,6)-galactosylgloboside [extracellular]

5618. MAR08160
   sialyl(2,3)-sialyl(2,6)-galactosylgloboside [cytosol] ⇌ sialyl(2,3)-sialyl(2,6)-galactosylgloboside [Golgi apparatus]

5619. MAR08161
   sialyl(2,3)-sialyl(2,6)-galactosylgloboside [cytosol] ⇌ sialyl(2,3)-sialyl(2,6)-galactosylgloboside [extracellular]

5620. MAR08163
   disialylgalactosylgloboside [cytosol] ⇌ disialylgalactosylgloboside [Golgi apparatus]

5621. MAR08164
   disialylgalactosylgloboside [cytosol] ⇌ disialylgalactosylgloboside [extracellular]

5622. MAR08195
   beta-GalNAc-globoside [cytosol] ⇌ beta-GalNAc-globoside [Golgi apparatus]

5623. MAR08196
   beta-GalNAc-globoside [cytosol] ⇌ beta-GalNAc-globoside [lysosome]

5624. MAR08199
   alpha-GalNAc-globoside [cytosol] ⇌ alpha-GalNAc-globoside [Golgi apparatus]

5625. MAR08200
   alpha-GalNAc-globoside [cytosol] ⇌ alpha-GalNAc-globoside [lysosome]

5626. MAR08203
   globoside [cytosol] ⇌ globoside [lysosome]

5627. MAR08205
   D-galactosyl-N-acylsphingosine [cytosol] ⇌ D-galactosyl-N-acylsphingosine [Golgi apparatus]

5628. MAR08207
   sulfatide galactocerebroside [cytosol] ⇌ sulfatide galactocerebroside [Golgi apparatus]

5629. MAR08208
   sulfatide galactocerebroside [cytosol] ⇌ sulfatide galactocerebroside [lysosome]

5630. MAR08213
   digalactosylceramidesulfate [cytosol] ⇌ digalactosylceramidesulfate [Golgi apparatus]

5631. MAR08214
   digalactosylceramidesulfate [cytosol] ⇌ digalactosylceramidesulfate [extracellular]

5632. MAR08215
   digalactosylceramide [cytosol] ⇌ digalactosylceramide [Golgi apparatus]

5633. MAR08216
   digalactosylceramide [cytosol] ⇌ digalactosylceramide [lysosome]

5634. MAR08222
   fucosyl-galactosylgloboside [cytosol] ⇌ fucosyl-galactosylgloboside [Golgi apparatus]

5635. MAR08223
   fucosyl-galactosylgloboside [cytosol] ⇌ fucosyl-galactosylgloboside [extracellular]

5636. MAR08225
   acetyl-CoA [cytosol] ⇌ acetyl-CoA [Golgi apparatus]
   Genes: SLC33A1

5637. MAR08229
   9-O-acetylated-GD3 [cytosol] ⇌ 9-O-acetylated-GD3 [extracellular]

5638. MAR08230
   9-O-acetylated-GD3 [cytosol] ⇌ 9-O-acetylated-GD3 [Golgi apparatus]

5639. MAR08231
   9-O-acetylated-GT3 [cytosol] ⇌ 9-O-acetylated-GT3 [extracellular]

5640. MAR08232
   9-O-acetylated-GT3 [cytosol] ⇌ 9-O-acetylated-GT3 [Golgi apparatus]

5641. MAR08234
   sphingosine-1-phosphate [cytosol] ⇌ sphingosine-1-phosphate [endoplasmic reticulum]

5642. MAR08236
   sphingosine [cytosol] ⇌ sphingosine [endoplasmic reticulum]

5643. MAR08239
   sphinganine-1-phosphate [cytosol] ⇌ sphinganine-1-phosphate [endoplasmic reticulum]